# Vancomycin resistance - Pseudomonas protegens CHA0
KEGG pathway pprc01502
Organism: Pseudomonas protegens CHA0 (Prokaryotes > Bacteria > other Gammaproteobacteria > Pseudomonas)
The steps and any description are KEGG's general ones. This genome's genes are matched to them by orthology.
Class: Human Diseases > Drug resistance: antimicrobial

[Genes]
  ddpX (PFLCHA0_c40820): D-alanyl-D-alanine dipeptidase DdpX [K08641; EC 3.4.13.22]
  ddl (PFLCHA0_c50340): D-alanine--D-alanine ligase Ddl [K01921; EC 6.3.2.4]
  ddlA (PFLCHA0_c51650): D-alanine--D-alanine ligase [K01921; EC 6.3.2.4]
  alr (PFLCHA0_c59960): alanine racemase Alr [K01775; EC 5.1.1.1]
  murF (PFLCHA0_c50400): UDP-N-acetylmuramoyl-tripeptide--D-alanyl-D-alanine ligase MurF [K01929; EC 6.3.2.10]
  mraY (PFLCHA0_c50390): phospho-N-acetylmuramoyl-pentapeptide-transferase MraY [K01000; EC 2.7.8.13]
  murG (PFLCHA0_c50360): UDP-N-acetylglucosamine--N-acetylmuramyl-(pentapeptide) pyrophosphoryl-undecaprenol N-acetylglucosamine transferase MurG [K02563; EC 2.4.1.227]
